A KEGG organism pathway
Organism: Alteromonas sp. RW2A1 (Prokaryotes > Bacteria > other Gammaproteobacteria > Alteromonas)
The steps and any description are KEGG's general ones. This genome's genes are matched to them by orthology.

## Genes
* BM528_16495: DNA-directed RNA polymerase subunit beta [K03043; EC 2.7.7.6]
* BM528_16490: DNA-directed RNA polymerase subunit beta' [K03046; EC 2.7.7.6]
* BM528_15930: DNA-directed RNA polymerase subunit alpha [K03040; EC 2.7.7.6]
* BM528_00720: DNA-directed RNA polymerase subunit omega [K03060; EC 2.7.7.6]

Name of this pathway: RNA polymerase - Alteromonas sp. RW2A1
KEGG pathway altr03020
Class: Genetic Information Processing > Transcription
